Pentose phosphate pathway in Ligilactobacillus equi DSM 15833 = JCM 10991
Subsystem of Lactobacillus equi DSM 15833 = JCM 10991 (Tjmoutinho/Lactobacillus), a genome-scale metabolic model of Ligilactobacillus equi DSM 15833 = JCM 10991. It holds 13 reactions and 18 genes.
The model file names no subsystems; reactions are grouped by the subsystem or pathway that their identifiers have in BiGG, VMH, KEGG or MetaCyc, so a group may be only a fragment of its pathway.

reaction | equation | compartment | EC | gene rule | PMID
rxn00772_c: ATP:D-ribose 5-phosphotransferase | ATP + D-Ribose ⇌ ADP + H+ + ribose-5-phosphate | cytosol | 2.7.1.15 | 1423740_._3_._peg_._1838 | -
rxn00770_c: ATP:D-ribose-5-phosphate diphosphotransferase | ATP + ribose-5-phosphate ⇌ AMP + H+ + PRPP | cytosol | 2.7.6.1 | 1423740_._3_._peg_._37 or 1423740_._3_._peg_._995 | -
rxn01200_c: Sedoheptulose-7-phosphate:D-glyceraldehyde-3-phosphate glycolaldehyde transferase | Glyceraldehyde3-phosphate + Sedoheptulose7-phosphate ⇌ ribose-5-phosphate + D-Xylulose5-phosphate | cytosol | 2.2.1.1 | 1423740_._3_._peg_._2130 | -
rxn00778_c: D-Ribose 1,5-phosphomutase | Ribose 1-phosphate ⇌ ribose-5-phosphate | cytosol | 5.4.2.2, 5.4.2.7 | 1423740_._3_._peg_._422 or 1423740_._3_._peg_._770 | -
rxn01116_c: D-Ribulose-5-phosphate 3-epimerase | D-Ribulose5-phosphate ⇌ D-Xylulose5-phosphate | cytosol | 5.1.3.1 | (1423740_._3_._peg_._142 or 1423740_._3_._peg_._1615 or 1423740_._3_._peg_._2133) or (1423740_._3_._peg_._1964 or 1423740_._3_._peg_._2077) | -
rxn01187_c: D-Xylulose 5-phosphate D-glyceraldehyde-3-phosphate-lyase (adding phosphate; acetyl-phosphate-forming) | Phosphate + D-Xylulose5-phosphate → H2O + Glyceraldehyde3-phosphate + Acetylphosphate | cytosol | 4.1.2.22, 4.1.2.9 | 1423740_._3_._peg_._1363 | -
rxn01333_c: sedoheptulose-7-phosphate:D-glyceraldehyde-3-phosphate glyceronetransferase | Glyceraldehyde3-phosphate + Sedoheptulose7-phosphate ⇌ D-fructose-6-phosphate + D-Erythrose4-phosphate | cytosol | 2.2.1.2 | 1423740_._3_._peg_._2129 | -
rxn01123_c: ATP:2-dehydro-3-deoxy-D-gluconate 6-phosphotransferase | ATP + 2-keto-3-deoxygluconate ⇌ ADP + H+ + 2-Keto-3-deoxy-6-phosphogluconate | cytosol | 2.7.1.178, 2.7.1.45 | 1423740_._3_._peg_._2086 | -
rxn08647_c: ATP:(R)-glycerate 2-phosphotransferase | ATP + Glycerate ⇌ ADP + H+ + 2-Phospho-D-glycerate | cytosol | 2.7.1.-, 2.7.1.165, 2.7.1.31 | 1423740_._3_._peg_._1052 | -
rxn01987_c: Deoxyribokinase | ADP + H+ + deoxyribose-5-phosphate ⇌ ATP + Thyminose | cytosol | 2.7.1.15 | 1423740_._3_._peg_._1838 | -
rxn01975_c: beta-D-Glucose-6-phosphate:NADP+ 1-oxoreductase | NADP + beta-D-Glucose 6-phosphate ⇌ NADPH + H+ + 6-phospho-D-glucono-1-5-lactone | cytosol | 1.1.1.49 | 1423740_._3_._peg_._749 | -
rxn01476_c: 6-Phospho-D-glucono-1,5-lactone lactonohydrolase | H2O + 6-phospho-D-glucono-1-5-lactone → H+ + 6-Phospho-D-gluconate | cytosol | 3.1.1.31 | 1423740_._3_._peg_._1296 | -
rxn01115_c: 6-Phospho-D-gluconate:NADP+ 2-oxidoreductase (decarboxylating) | NADP + 6-Phospho-D-gluconate → NADPH + CO2 + D-Ribulose5-phosphate | cytosol | 1.1.1.351, 1.1.1.44 | 1423740_._3_._peg_._627 | -